One subsystem of allComparisonData (diCenzo-GC/Tn-Core), a genome-scale metabolic model of an organism or community that the file does not name: 3 reactions and 3 genes.
The model file names no subsystems; reactions are grouped by the subsystem or pathway that their identifiers have in BiGG, VMH, KEGG or MetaCyc, so a group may be only a fragment of its pathway.

1. L-Alanine:3-oxopropanoate aminotransferase, EC 2.6.1.18
   L-Alanine + 3-Oxopropanoate <-> Pyruvate + beta-Alanine  (cytosol)
   Genes: smc01534
   Note: PROTEIN_ASSOCIATION:(smc04388 or smc01534);KEGG_RID:R00907;PROTEIN_CLASS:2.6.1.18

2. Pantoate beta alanine ligase AMP forming, EC 6.3.2.1
   ATP + beta-Alanine + Pantoate -> PPi + AMP + PAN  (cytosol)
   Genes: smc01880
   Note: PROTEIN_ASSOCIATION:panC;KEGG_RID:R02473;PROTEIN_CLASS:6.3.2.1

3. 3-Oxopropanoate:NAD+ oxidoreductase (decarboxylating,, EC 1.2.1.18, 1.2.1.27
   CoA + NAD + 3-Oxopropanoate <-> CO2 + Acetyl-CoA + NADH  (cytosol)
   Genes: smc00781
   Note: PROTEIN_ASSOCIATION:iolA;KEGG_RID:R00705;PROTEIN_CLASS:1.2.1.18

Genes: smc01534, smc01880, smc00781

Subsystem: beta-Alanine metabolism